One subsystem of AGORA2 Escherichia coli KTE5, a genome-scale metabolic model of Escherichia coli KTE5, version 2.01: 3 reactions and 2 genes.

1. 6, 7-Dihydropteridine Reductase, EC 1.5.1.34
   6,7-dihydrobiopterin + H+ + NADH → NAD+ + 5,6,7,8-tetrahydrobiopterin  (cytosol)
   Genes: WCE_RS22855

2. GTP Cyclohydrolase I, EC 3.5.4.16
   GTP + H2O → 7,8-dihydroneopterin 3-triphosphate(4-) + Formate + H+  (cytosol)
   Genes: 1169326.3.2327_1.peg

3. NADPH:6, 7-Dihydropteridine Oxidoreductase Ec:1.5.1.34
   6,7-dihydrobiopterin + H+ + NADPH → NADP+ + 5,6,7,8-tetrahydrobiopterin  (cytosol)
   Genes: WCE_RS22855

Genes: WCE_RS22855, 1169326.3.2327_1.peg

Subsystem: Tetrahydrobiopterin metabolism